Sulfur metabolism in Salmonella enterica subsp enterica serovar Montevideo str 556152
Subsystem of AGORA2 Salmonella enterica subsp enterica serovar Montevideo str 556152, a genome-scale metabolic model of Salmonella enterica subsp enterica serovar Montevideo str 556152, version 2.01. It holds 13 reactions and 21 genes.

1. S-Alkyl-L-cysteine S-oxide alkyl-sulfenate-lyase (ACOASL)
   S-Alkyl-L-cysteine S-oxide <=> 2-aminoacrylic acid + Alkyl sulfenate  (cytosol)
   Genes: SEEM6152_RS31960 or WP_000130270.1

2. Adenosine phosphosulfate reductase (Menaquinol) (APSRmq), EC 1.8.4.8
   Menaquinol 8 + Phosphoadenosine phosphosulfate => 2 H+ + Menaquinone 8 + adenosine 3,5-bismonophosphate(4-) + Sulfite  (cytosol)
   Genes: 871586.3.4394_12.peg

3. 3-Phosphoadenylylsulfate:triglucosyl-1-O-alkyl-2-O-acylglycerol 6-sulfotransferase (TGAAGST)
   alpha-D-Glucosyl-1,6-alpha-D-glucosyl-1,6-alpha-D-glucosyl-1,3-1-O- alkyl-2-O-acylglycerol + Phosphoadenosine phosphosulfate <=> 6-Sulfo-alpha-D-glucosyl-1,6-alpha-D-glucosyl-1,6-alpha-D-glucosyl- 1,3-1-O-alkyl-2-O-acylglycerol + H+ + adenosine 3,5-bismonophosphate(4-)  (cytosol)
   Genes: WP_000899639.1 or WP_000460265.1

4. sulfite reductase (NADPH2) (SULRi), EC 1.8.1.2
   5 H+ + 3 NADPH + Sulfite => 3 H2O + Hydrogen sulfide + 3 NADP+  (cytosol)
   Genes: 871586.3.4392_15.peg or 871586.3.4393_14.peg

5. Thiosulfate thiol sulfurtransferase (TSULST)
   2 Reduced glutathione + thiosulfate(2-) <=> Oxidized glutathione + Hydrogen sulfide + Sulfite  (cytosol)
   Genes: WP_000143859.1

6. Thiosulfate Sulfurtransferase (THSFST), EC 2.8.1.1
   hydrogen cyanide + thiosulfate(2-) <=> H+ + Sulfite + thiocyanate  (cytosol)
   Genes: SEEM6152_RS34650

7. thiol-containing-reductant:hydroperoxide oxidoreductase (H2O2OR)
   2 Aryl thiol + Hydroperoxide <=> H2O + alcohol + Oxidized thiol-containing reductant (R-S-S-R)  (cytosol)
   Genes: WP_001068686.1 or WP_000152317.1

8. 2-mercaptoethanesulfonate,acetoacetate:NADP+ oxidoreductase (MESAAOR)
   Acetoacetate + Coenzyme M + NADP+ <=> CO2 + NADPH + 2-(2-Oxopropylthio)ethanesulfonate  (cytosol)
   Genes: WP_000537405.1

9. S-Methyl-3-phospho-1-thio-D-glycerate phosphohydrolase (MPTGPH)
   H2O + S-Methyl-3-phospho-1-thio-D-glycerate <=> H+ + S-Methyl-1-thio-D-glycerate + phosphate  (cytosol)
   Genes: WP_000359652.1 or SEEM6152_RS34475

10. Sulfoacetaldehyde acetyltransferase (SACALDACT), EC 2.3.3.15
   phosphate + Sulfoacetaldehyde => Acetyl phosphate + H+ + Sulfite  (cytosol)
   Genes: WP_001285878.1 or SEEM6152_RS42670

11. Sulfate adenyltransferase (SADT2), EC 2.7.7.4
   ATP + GTP + H2O + sulfate => 5-adenylyl sulfate(2-) + GDP + phosphate + Diphosphate  (cytosol)
   Genes: (SEEM6152_RS44165 or WP_000372384.1) and SEEM6152_RS44160

12. AMP,sulfite:thioredoxin-disulfide oxidoreductase(adenosine-5-phosphosulfate-forming) (PAAMOR), EC 1.8.4.10
   H2O + Phosphoadenosine phosphosulfate + Reduced thioredoxin => AMP + 2 H+ + phosphate + Sulfite + Oxidized thioredoxin  (cytosol)
   Genes: unknown gene and SEEM6152_RS44825

13. Thioredoxin reductase (EC 1.8.1.9) (TRDRr)
   H+ + NADPH + Oxidized thioredoxin <=> NADP+ + Reduced thioredoxin  (cytosol)
   Genes: SEEM6152_RS35480